# Cardiolipin Biosynthesis CL(22:5(7Z,10Z,13Z,16Z,19Z)/18:1(11Z)/22:6(4Z,7Z,10Z,13Z,16Z,19Z)/18:1(9Z)) (SMP0030087, PW030965)

Organism: Homo sapiens
Category: Metabolic

## Reactions
1. NADH + Dihydroxyacetone phosphate + Hydrogen Ion => NAD + Glycerol 3-phosphate; catalyst: Glycerol-3-phosphate dehydrogenase [NAD(+)], cytoplasmic (GPD1)
2. Clupanodonoyl-CoA + Glycerol 3-phosphate => Coenzyme A + LPA(22:5(7Z,10Z,13Z,16Z,19Z)/0:0); catalyst: Glycerol-3-phosphate acyltransferase 1, mitochondrial (GPAM)
3. LPA(22:5(7Z,10Z,13Z,16Z,19Z)/0:0) + cis-Vaccenoyl-CoA => Coenzyme A + PA(22:5(7Z,10Z,13Z,16Z,19Z)/18:1(11Z)); catalyst: 1-acyl-sn-glycerol-3-phosphate acyltransferase epsilon (AGPAT5)
4. Cytidine triphosphate + PA(22:5(7Z,10Z,13Z,16Z,19Z)/18:1(11Z)) => CDP-DG(22:5(7Z,10Z,13Z,16Z,19Z)/18:1(11Z)) + Pyrophosphate; catalyst: Phosphatidate cytidylyltransferase 2 (CDS2); EC 2.7.7.41
5. CDP-DG(22:5(7Z,10Z,13Z,16Z,19Z)/18:1(11Z)) + Glycerol 3-phosphate => Cytidine monophosphate + PGP(22:5(7Z,10Z,13Z,16Z,19Z)/18:1(11Z)); catalyst: CDP-diacylglycerol--glycerol-3-phosphate 3-phosphatidyltransferase, mitochondrial (PGS1); EC 2.7.8.5
6. PGP(22:5(7Z,10Z,13Z,16Z,19Z)/18:1(11Z)) + Water => PG(22:5(7Z,10Z,13Z,16Z,19Z)/18:1(11Z)) + Phosphate; catalyst: Phosphatidylglycerophosphatase and protein-tyrosine phosphatase 1 (PTPMT1)
7. CDP-DG(22:6(4Z,7Z,10Z,13Z,16Z,19Z)/18:1(9Z)) + PG(22:5(7Z,10Z,13Z,16Z,19Z)/18:1(11Z)) => Cytidine monophosphate + CL(22:5(7Z,10Z,13Z,16Z,19Z)/18:1(11Z)/22:6(4Z,7Z,10Z,13Z,16Z,19Z)/18:1(9Z)); catalyst: Cardiolipin synthase (CRLS1)

## Linked pathways
Glycolysis via Dihydroxyacetone phosphate

## Proteins
Phosphatidate cytidylyltransferase 2 (CDS2, O95674); Cardiolipin synthase (CRLS1, Q9UJA2); CDP-diacylglycerol--glycerol-3-phosphate 3-phosphatidyltransferase, mitochondrial (PGS1, Q32NB8); Glycerol-3-phosphate acyltransferase 1, mitochondrial (GPAM, Q9HCL2); Glycerol-3-phosphate dehydrogenase [NAD(+)], cytoplasmic (GPD1, P21695); Phosphatidylglycerophosphatase and protein-tyrosine phosphatase 1 (PTPMT1, Q8WUK0); 1-acyl-sn-glycerol-3-phosphate acyltransferase epsilon (AGPAT5, Q9NUQ2)

## Metabolites
CDP-DG(22:5(7Z,10Z,13Z,16Z,19Z)/18:1(11Z)); CDP-DG(22:6(4Z,7Z,10Z,13Z,16Z,19Z)/18:1(9Z)); CL(22:5(7Z,10Z,13Z,16Z,19Z)/18:1(11Z)/22:6(4Z,7Z,10Z,13Z,16Z,19Z)/18:1(9Z)); Clupanodonoyl-CoA; Coenzyme A; Cytidine monophosphate; Cytidine triphosphate; Dihydroxyacetone phosphate; Glycerol 3-phosphate; Hydrogen Ion; LPA(22:5(7Z,10Z,13Z,16Z,19Z)/0:0); NAD; NADH; PA(22:5(7Z,10Z,13Z,16Z,19Z)/18:1(11Z)); PG(22:5(7Z,10Z,13Z,16Z,19Z)/18:1(11Z)); PGP(22:5(7Z,10Z,13Z,16Z,19Z)/18:1(11Z)); Phosphate; Pyrophosphate; Water; cis-Vaccenoyl-CoA

## Description
Cardiolipin (CL) is an important component of the inner mitochondrial membrane where it constitutes about 20% of the total lipid composition. It is essential for the optimal function of numerous enzymes that are involved in mitochondrial energy metabolism. (Wikipedia) Cardiolipin biosynthesis occurs mainly in the mitochondria, but there also exists an alternative synthesis route for CDP-diacylglycerol that takes place in the endoplasmic reticulum. This second route may supplement this pathway. All membrane-localized enzymes are coloured dark green in the image. First, dihydroxyacetone phosphate (or glycerone phosphate) from glycolysis is used by the cytosolic enzyme glycerol-3-phosphate dehydrogenase [NAD(+)] to synthesize sn-glycerol 3-phosphate. Second, the mitochondrial outer membrane enzyme glycerol-3-phosphate acyltransferase esterifies an acyl-group to the sn-1 position of sn-glycerol 3-phosphate to form 1-acyl-sn-glycerol 3-phosphate (lysophosphatidic acid or LPA). Third, the enzyme 1-acyl-sn-glycerol-3-phosphate acyltransferase converts LPA into phosphatidic acid (PA or 1,2-diacyl-sn-glycerol 3-phosphate) by esterifying an acyl-group to the sn-2 position of the glycerol backbone. PA is then transferred to the inner mitochondrial membrane to continue cardiolipin synthesis. Fourth, magnesium-dependent phosphatidate cytidylyltransferase catalyzes the conversion of PA into CDP-diacylglycerol. Fifth, CDP-diacylglycerol--glycerol-3-phosphate 3-phosphatidyltransferase synthesizes phosphatidylglycerophosphate (PGP). Sixth, phosphatidylglycerophosphatase and protein-tyrosine phosphatase dephosphorylates PGP to form phosphatidylglycerol (PG). Last, cardiolipin synthase catalyzes the synthesis of cardiolipin by transferring a phosphatidyl group from a second CDP-diacylglycerol to PG. It requires a divalent metal cation cofactor.

## References
PMID 16678169, PMID 21173190, PMID 22409430, PMID 18238778, PMID 16460752, PMID 24549054, PMID 7772607, PMID 14702039, PMID 17974005